One subsystem of AGORA2 Escherichia coli P0298942 14, a genome-scale metabolic model of Escherichia coli P0298942 14, version 2.01: 11 reactions and 14 genes.

1. Acetoacetyl Coenzyme A:Acetate Coa-Transferase, EC 6.2.1.16
   Acetoacetate + ATP + CoA -> Acetoacetyl-CoA + AMP + Diphosphate  (cytosol)
   Genes: ECP029894214_RS13135 and unknown gene
   Rhea 16120; KEGG R01357; MetaNetX MNXR95136

2. Methylmalonyl-CoA mutase, EC 5.4.99.2
   Succinyl-CoA <-> (R)-methylmalonyl-CoA(5-)  (cytosol)
   Genes: ECP029894214_RS07810
   MetaNetX MNXR3604

3. 2-Oxobutanoate formate lyase, EC 2.3.1.54
   2-Oxobutanoate + CoA -> Formate + Propanoyl-CoA  (cytosol)
   Genes: (ECP029894214_RS17810 or ECP029894214_RS02465 or ECP029894214_RS06270 or ECP029894214_RS17405) or ECP029894214_RS06270
   MetaNetX MNXR3938

4. 2-Methylcitrate Synthase, EC 2.3.3.5
   H2O + Oxaloacetate + Propanoyl-CoA -> 2-methylcitrate(3-) + CoA + H+  (cytosol)
   Genes: ECP029894214_RS20545
   Rhea 23783; KEGG R00931; MetaNetX MNXR101417

5. 2-methylcitrate dehydratase, EC 4.2.1.79
   2-methylcitrate(3-) -> (Z)-but-2-ene-1,2,3-tricarboxylate + H2O  (cytosol)
   Genes: ECP029894214_RS20540
   MetaNetX MNXR33677

6. 2-methylisocitrate dehydratase, EC 4.2.1.99
   (Z)-but-2-ene-1,2,3-tricarboxylate + H2O -> (2S,3R)-3-hydroxybutane-1,2,3-tricarboxylate  (cytosol)

7. methylisocitrate lyase, EC 4.1.3.30
   (2S,3R)-3-hydroxybutane-1,2,3-tricarboxylate <-> Pyruvate + Succinate  (cytosol)
   Genes: ECP029894214_RS20550
   MetaNetX MNXR3442

8. Phosphate acetyltransferase, EC 2.3.1.8
   phosphate + Propanoyl-CoA -> CoA + Propanoyl phosphate  (cytosol)
   Genes: ECP029894214_RS10605
   MetaNetX MNXR4501

9. Propionate kinase, EC 2.7.2.1
   ADP + Propanoyl phosphate <-> ATP + Propionate  (cytosol)
   Genes: (ECP029894214_RS06265 or ECP029894214_RS10610) or ECP029894214_RS06265
   MetaNetX MNXR4375

10. Acetate Coenzyme A Ligase (ADP-Forming), EC 6.2.1.13
   ATP + CoA + Propionate -> ADP + phosphate + Propanoyl-CoA  (cytosol)
   Genes: ECP029894214_RS20535 and ECP029894214_RS01950
   MetaNetX MNXR95221

11. Acetyl Coenzyme A Synthase (Propionate), EC 6.2.1.17
   ATP + CoA + Propionate -> AMP + Propanoyl-CoA + Diphosphate  (cytosol)
   Genes: ECP029894214_RS20535
   MetaNetX MNXR95222

Genes: ECP029894214_RS13135, ECP029894214_RS20535, ECP029894214_RS01950, ECP029894214_RS20540, ECP029894214_RS20550, ECP029894214_RS20545, ECP029894214_RS07810, ECP029894214_RS17810, ECP029894214_RS02465, ECP029894214_RS06270, ECP029894214_RS17405, ECP029894214_RS06265, ECP029894214_RS10610, ECP029894214_RS10605

Subsystem: Propanoate metabolism